One subsystem of Path2Models BMID000000141478, a genome-scale metabolic model of Acinetobacter baumannii (strain ATCC 17978 / NCDC KC 755): 6 reactions and 10 genes.
The model assigns no subsystems; reactions are grouped by the KEGG pathway of their KEGG reaction, so a group may be only a fragment of its pathway. Arrows are two-way because the pipeline did not curate directions.

1. biphenyl,NADH2:oxygen oxidoreductase (2,3-hydroxylating), EC 1.14.12.18
   H(+) + NADH(2-) + biphenyl + dioxygen <=> (1S,2R)-3-phenylcyclohexa-3,5-diene-1,2-diol + NAD(+)  (intracellular)
   Genes: A1S_0945 or A1S_0951
   KEGG R05263

2. biphenyl,NADH:oxygen oxidoreductase (2,3-hydroxylating), EC 1.14.12.18
   H(+) + biphenyl + dioxygen + NADPH <=> (1S,2R)-3-phenylcyclohexa-3,5-diene-1,2-diol + NADP(+)  (intracellular)
   Genes: A1S_0945 or A1S_0951
   KEGG R05264

3. R05262, EC 1.14.12.18
   H(+) + dioxygen + NADPH + 4-chlorobiphenyl <=> NADP(+) + (1S,2R)-3-(4-chlorophenyl)cyclohexa-3,5-diene-1,2-diol  (intracellular)
   Genes: A1S_0945 or A1S_0951
   KEGG R05262

4. biphenyl,NADH:oxygen oxidoreductase (2,3-hydroxylating), EC 1.14.12.18
   H(+) + NADH(2-) + dioxygen + 4-chlorobiphenyl <=> (1S,2R)-3-(4-chlorophenyl)cyclohexa-3,5-diene-1,2-diol + NAD(+)  (intracellular)
   Genes: A1S_0945 or A1S_0951
   KEGG R05261

5. acetaldehyde:NAD+ oxidoreductase (CoA-acetylating), EC 1.2.1.10
   H(+) + NADH(2-) + acetyl-CoA(4-) <=> CoA + acetaldehyde + NAD(+)  (intracellular)
   Genes: MetaCyc_GI0Q_945_MONOMER or MetaCyc_GI0Q_1083_MONOMER or MetaCyc_GI0Q_1320_MONOMER or MetaCyc_GI0Q_1323_MONOMER or MetaCyc_GI0Q_1784_MONOMER or MetaCyc_GI0Q_1785_MONOMER or MetaCyc_GI0Q_1823_MONOMER or MetaCyc_GI0Q_2090_MONOMER
   KEGG R00228

6. 4-Oxalocrotonate carboxy-lyase, EC 4.1.1.77
   H(+) + (3E)-2-oxohex-3-enedioate <=> CO(2) + 2-Hydroxy-2,4-pentadienoate  (intracellular)
   KEGG R02602

Subsystem: Dioxin degradation